One subsystem of Results_151012_glucose_0.25_iMM904_NADcorrected_1127_FTHFLm_YPD_g_m_n_c (tlawrence3/Tasmanian-Devil), a genome-scale metabolic model of Saccharomyces cerevisiae S288C: 4 reactions and 4 genes.
The model file names no subsystems; reactions are grouped by the subsystem or pathway that their identifiers have in BiGG, VMH, KEGG or MetaCyc, so a group may be only a fragment of its pathway.

reaction | equation | compartment | EC | gene rule | PMID
Hydroxymethylglutaryl CoA synthase | Coenzyme_A + Hydroxymethylglutaryl_CoA ⇌ Acetoacetyl_CoA + Acetyl_CoA | cytosol | 2.3.3.10 | ERG13 | -
Hydroxymethylglutaryl CoA synthase  mitochondrial | Coenzyme_A + Hydroxymethylglutaryl_CoA ⇌ Acetoacetyl_CoA + Acetyl_CoA | mitochondrion | 2.3.3.10 | ERG13 | -
Cytochrome P450 lanosterol 14 alpha demethylase  NADP | Lanosterol → 4 4 dimethylcholesta 8 14 24 trienol + Formate | cytosol | - | ERG11 and NCP1 | -
Squalene epoxidase  endoplasmic reticular  NADP | Squalene → S Squalene 2 3 epoxide | endoplasmic reticulum | 1.14.13.132, 1.14.14.17, 1.14.99.7 | ERG1 and NCP1 | -

Genes: ERG13, ERG11, NCP1, ERG1

Subsystem: Cholesterol metabolism